Peptidoglycan biosynthesis in Limosilactobacillus fermentum
Subsystem of Lactobacillus fermentum strain 47-7 (Tjmoutinho/Lactobacillus), a genome-scale metabolic model of Limosilactobacillus fermentum. It holds 7 reactions and 5 genes.
The model file names no subsystems; reactions are grouped by the subsystem or pathway that their identifiers have in BiGG, VMH, KEGG or MetaCyc, so a group may be only a fragment of its pathway.

1. UDP-N-acetylmuramoyl-L-alanyl-D-glutamate:L-lysine gamma-ligase (ADP-forming) (rxn02009_c), EC 6.3.2.7
   ATP + L-Lysine + UDP-N-acetylmuramoyl-L-alanyl-D-glutamate ⇌ ADP + Phosphate + H+ + UDP-N-acetylmuramoyl-L-alanyl-D-glutamyl-L-lysine  (cytosol)
   Genes: 1613__SBML_DOTqSBML_DOT__peg_._1345

2. Undecaprenyl-diphosphate phosphohydrolase (rxn03901_c), EC 3.6.1.27
   H2O + Bactoprenyl diphosphate → Phosphate + 2 H+ + Undecaprenylphosphate  (cytosol)
   Genes: 1613__SBML_DOTqSBML_DOT__peg_._1632

3. UDPMurAc(oyl-L-Ala-D-gamma-Glu-L-Lys-D-Ala-D-Ala):undecaprenyl-phosphate phospho-N-acetylmuramoyl-pentapeptide-transferase (rxn03903_c), EC 2.7.8.13
   Undecaprenylphosphate + UDPMurAc(oyl-L-Ala-D-gamma-Glu-L-Lys-D-Ala-D-Ala) ⇌ UMP + MurAc(oyl-L-Ala-D-gamma-Glu-L-Lys-D-Ala-D-Ala)-diphospho- undecaprenol  (cytosol)
   Genes: 1613__SBML_DOTqSBML_DOT__peg_._581

4. UDP-N-acetylmuramoyl-L-alanyl-gamma-D-glutamyl-meso-2,6-diaminopimeloyl-D-alanyl-D-alanine:undecaprenyl-phosphate phospho-N-acetylmuramoyl-pentapeptide-transferase (rxn03904_c), EC 2.7.8.13
   Undecaprenylphosphate + UDP-N-acetylmuramoyl-L-alanyl-D-glutamyl-6-carboxy-L-lysyl-D-alanyl- D-alanine ⇌ UMP + Undecaprenyl-diphospho-N-acetylmuramoyl-L-alanyl-D-glutamyl-meso-2-6-diaminopimeloyl-D-alanyl-D-alanine  (cytosol)
   Genes: 1613__SBML_DOTqSBML_DOT__peg_._581

5. UDP-N-acetyl-D-glucosamine:undecaprenyl-diphospho-N-acetylmuramoyl-L-alanyl-gamma-D-glutamyl-meso-2,6-diaminopimeloyl-D-alanyl-D-alanine 4-beta-N-acetylglucosaminlytransferase (rxn03408_c), EC 2.4.1.227
   UDP-N-acetylglucosamine + Undecaprenyl-diphospho-N-acetylmuramoyl-L-alanyl-D-glutamyl-meso-2-6-diaminopimeloyl-D-alanyl-D-alanine ⇌ UDP + Undecaprenyl-diphospho-N-acetylmuramoyl--N-acetylglucosamine-L-ala-D-glu-meso-2-6-diaminopimeloyl-D-ala-D-ala  (cytosol)
   Genes: 1613__SBML_DOTqSBML_DOT__peg_._583

6. UDP-N-acetyl-D-glucosamine:N-acetyl-alpha-D-muramyl(oyl-L-Ala-gamma-D-Glu-L-Lys-D-Ala-D-Ala)-diphosphoundecaprenol 4-beta-N-acetylglucosaminlytransferase (rxn03933_c), EC 2.4.1.227
   UDP-N-acetylglucosamine + MurAc(oyl-L-Ala-D-gamma-Glu-L-Lys-D-Ala-D-Ala)-diphospho- undecaprenol ⇌ UDP + Undecaprenyl-diphospho-N-acetylmuramoyl-(N-acetylglucosamine)-L-alanyl-gamma-D-glutamyl-L-lysyl-D-alanyl-D-alanine  (cytosol)
   Genes: 1613__SBML_DOTqSBML_DOT__peg_._583

7. Undecaprenyl-diphospho-N-acetylmuramoyl-(N-acetylglucosamine)-L-alanyl-gamma-D-glutamyl-L-lysyl-D-alanyl-D-alanine:ammonia ligase (ADP-forming) (rxn03407_c), EC 6.3.5.-
   ATP + NH3 + Undecaprenyl-diphospho-N-acetylmuramoyl-(N-acetylglucosamine)-L-alanyl-gamma-D-glutamyl-L-lysyl-D-alanyl-D-alanine → ADP + Phosphate + H+ + Undecaprenyl-diphospho-N-acetylmuramoyl-(N-acetylglucosamine)-L-alanyl-D-isoglutaminyl-L-lysyl-D-alanyl-D-alanine  (cytosol)
   Genes: 1613__SBML_DOTqSBML_DOT__peg_._1338

Genes: 1613__SBML_DOTqSBML_DOT__peg_._583, 1613__SBML_DOTqSBML_DOT__peg_._581, 1613__SBML_DOTqSBML_DOT__peg_._1345, 1613__SBML_DOTqSBML_DOT__peg_._1338, 1613__SBML_DOTqSBML_DOT__peg_._1632